One subsystem of AGORA2 Streptococcus pneumoniae 2070035, a genome-scale metabolic model of Streptococcus pneumoniae 2070035, version 2.01: 4 reactions and 4 genes.

- Adenine + 5-Phospho-alpha-D-ribose 1-diphosphate -> AMP + Diphosphate in the cytosol. Adenine Phosphoribosyltransferase (EC 2.4.2.7, 2.4.2.8), encoded by AMCSP03_RS10310.
- Guanine + 5-Phospho-alpha-D-ribose 1-diphosphate -> GMP + Diphosphate in the cytosol. Guanine Phosphoribosyltransferase (EC 2.4.2.22, 2.4.2.7, 2.4.2.8), encoded by AMCSP03_RS13595.
- Hypoxanthine + 5-Phospho-alpha-D-ribose 1-diphosphate -> IMP + Diphosphate in the cytosol. Hypoxanthine Phosphoribosyltransferase (Hypoxanthine) (EC 2.4.2.8), encoded by AMCSP03_RS13595.
- 5-Phospho-alpha-D-ribose 1-diphosphate + uracil -> Diphosphate + UMP in the cytosol. uracil phosphoribosyltransferase (EC 2.4.2.9), encoded by (AMCSP03_RS06615 or AMCSP03_RS09710) and AMCSP03_RS09710.

Genes: AMCSP03_RS10310, AMCSP03_RS13595, AMCSP03_RS06615, AMCSP03_RS09710

Subsystem: Nucleotide salvage pathway